One subsystem of BT (cumbof/muODE), a genome-scale metabolic model of an organism or community that the file does not name: 8 reactions and 8 genes.

1. ATP:L-aspartate 4-phosphotransferase, EC 2.7.2.4
   ATP + L-Aspartate ⇌ ADP + 4-Phospho-L-aspartate  (cytosol)
   Genes: CP092641_1_262 or CP092641_1_4108
   KEGG R00480; MetaNetX MNXR96085

2. L-Aspartate-4-semialdehyde:NADP+ oxidoreductase (phosphorylating), EC 1.2.1.11
   Phosphate + NADP + L-Aspartate4-semialdehyde ⇌ H+ + NADPH + 4-Phospho-L-aspartate  (cytosol)
   Genes: CP092641_1_1524
   KEGG R02291; MetaNetX MNXR96039

3. L-Aspartate-4-semialdehyde hydro-lyase (adding pyruvate and cyclizing), EC 4.3.3.7
   Pyruvate + L-Aspartate4-semialdehyde → H+ + H2O + (2S,4S)-4-Hydroxy-2,3,4,5-tetrahydrodipicolinate  (cytosol)
   Genes: CP092641_1_3613

4. 2,3,4,5-Tetrahydrodipicolinate:NAD+ oxidoreductase, EC 1.17.1.8
   H+ + NADH + (2S,4S)-4-Hydroxy-2,3,4,5-tetrahydrodipicolinate → H2O + NAD + tetrahydrodipicolinate  (cytosol)

5. 2,3,4,5-Tetrahydrodipicolinate:NADP+ oxidoreductase, EC 1.17.1.8
   H+ + NADPH + (2S,4S)-4-Hydroxy-2,3,4,5-tetrahydrodipicolinate → H2O + NADP + tetrahydrodipicolinate  (cytosol)

6. LL-2,6-Diaminoheptanedioate 2-epimerase, EC 5.1.1.7
   LL-2,6-Diaminopimelate ⇌ meso-2,6-Diaminopimelate  (cytosol)
   Genes: CP092641_1_3255
   KEGG R02735; MetaNetX MNXR97143

7. meso-2,6-diaminoheptanedioate carboxy-lyase (L-lysine-forming), EC 4.1.1.20
   H+ + meso-2,6-Diaminopimelate → CO2 + L-Lysine  (cytosol)
   Genes: CP092641_1_4107
   KEGG R00451; MetaNetX MNXR97141

8. N-Succinyl-L-2,6-diaminoheptanedioate:2-oxoglutarate amino-transferase, EC 2.6.1.17
   2-Oxoglutarate + N-Succinyl-L-2,6-diaminopimelate ⇌ L-Glutamate + N-Succinyl-L-2-amino-6-oxopimelate  (cytosol)
   Genes: CP092641_1_1652 or CP092641_1_3879
   KEGG R04475; MetaNetX MNXR104301

Genes: CP092641_1_4107, CP092641_1_262, CP092641_1_4108, CP092641_1_1524, CP092641_1_3613, CP092641_1_3255, CP092641_1_1652, CP092641_1_3879

Subsystem: L-lysine biosynthesis I